Folate Metabolism in Komagataella phaffii GS115
Subsystem of P. pastoris model iMT1026 v3 (Ampholyt/ppa-yli-comparison), a genome-scale metabolic model of Komagataella phaffii GS115. It holds 31 reactions and 19 genes.

1. Dihydroneopterin monophosphate dephosphorylase, EC 3.6.1, 3.6.1.-
   H2O + Dihydroneopterin monophosphate -> Phosphate + Dihydroneopterin  (cytosol)
   Genes: PAS_chr4_0405

2. dihydrofolate reductase, mitochondrial, EC 1.5.1.3
   H+ + NADPH + 7,8-Dihydrofolate -> NADP + Tetrahydrofolate  (mitochondria)
   Genes: PAS_chr1-4_0697

3. formate-tetrahydrofolate ligase, mitochondrial irreversible, EC 6.3.4.3
   ATP + Tetrahydrofolate + Formate -> Phosphate + ADP + 10-Formyltetrahydrofolate  (mitochondria)
   Genes: PAS_chr1-4_0632

4. methenyltetrahydrifikate cyclohydrolase, mitochondrial, EC 3.5.4.9
   H2O + 5,10-Methenyltetrahydrofolate <-> H+ + 10-Formyltetrahydrofolate  (mitochondria)
   Genes: PAS_chr1-4_0632

5. GTP 8,9-hydrolase, EC 3.5.4.16
   H2O + H+ + GTP -> Formamidopyrimidine nucleoside triphosphate  (cytosol)
   Genes: PAS_chr1-1_0062

6. formamidopyrimidine nucleoside triphosphate amidohydrolase, EC 3.5.4.16
   H2O + Formamidopyrimidine nucleoside triphosphate -> 2 H+ + Formate + 2,5-Diaminopyrimidine nucleoside triphosphate  (cytosol)
   Genes: PAS_chr1-1_0062

7. 2,5-Diaminopyrimidine nucleoside triphosphate mutase, EC 3.5.4.16
   2,5-Diaminopyrimidine nucleoside triphosphate -> 2,5-Diamino-6-(5'-triphosphoryl-3',4'-trihydroxy-2'-oxopentyl)-amino-4-oxopyrimidine  (cytosol)
   Genes: PAS_chr1-1_0062

8. 2-Amino-4-hydroxy-6-(erythro-1,2,3-trihydroxypropyl) dihydropteridine triphosphate hydrolase, EC 3.5.4.16
   2,5-Diamino-6-(5'-triphosphoryl-3',4'-trihydroxy-2'-oxopentyl)-amino-4-oxopyrimidine -> H2O + 2-Amino-4-hydroxy-6-(erythro-1,2,3-trihydroxypropyl)dihydropteridine triphosphate  (cytosol)
   Genes: PAS_chr1-1_0062

9. alkaline phosphatase (Dihydroneopterin), EC 3.1.3.1
   3 H2O + 2-Amino-4-hydroxy-6-(erythro-1,2,3-trihydroxypropyl)dihydropteridine triphosphate -> 2 H+ + 3 Phosphate + Dihydroneopterin  (cytosol)
   Genes: PAS_chr2-2_0084

10. formate-tetrahydrofolate ligase, EC 6.3.4.3
   ATP + Formate + Tetrahydrofolate -> Phosphate + ADP + 10-Formyltetrahydrofolate  (cytosol)
   Genes: PAS_chr1-4_0632

11. N-Formyl-tyrosine synthase
   L-Tyrosine + 10-Formyltetrahydrofolate -> H+ + Tetrahydrofolate + N-Formyl-L-tyrosine  (cytosol)

12. Tetrahydrofolate:L-glutamate gamma-ligase (ADP-forming), EC 6.3.2.17
   L-Glutamate + ATP + Tetrahydrofolate <-> H+ + Phosphate + ADP + Tetrahydrofolyl-[Glu](2)  (cytosol)
   Genes: PAS_chr1-4_0009 or PAS_chr4_0196

13. methenyltetrahydrofolate cyclohydrolase, EC 3.5.4.9
   H2O + 5,10-Methenyltetrahydrofolate <-> H+ + 10-Formyltetrahydrofolate  (cytosol)
   Genes: PAS_chr1-4_0632

14. folate reductase, EC 1.5.1.3
   NADP + 7,8-Dihydrofolate <-> H+ + NADPH + Folate  (mitochondria)
   Genes: PAS_chr1-4_0697

15. 5,6,7,8-Tetrahydrofolate:NADP+ oxidoreductase, EC 1.5.1.3
   2 H+ + 2 NADPH + Folate -> 2 NADP + Tetrahydrofolate  (mitochondria)
   Genes: PAS_chr1-4_0697

16. 4-amino-4-deoxychorismate synthase, EC 2.6.1.85
   L-Glutamine + chorismate -> L-Glutamate + 4-amino-4-deoxychorismate  (cytosol)
   Genes: PAS_chr2-2_0075

17. 4-aminobenzoate synthase, EC 4.1.3.38
   4-amino-4-deoxychorismate -> H+ + Pyruvate + 4-Aminobenzoate  (cytosol)
   Genes: PAS_chr4_0940

18. dihydropteroate synthase, EC 2.5.1.15
   2-Amino-4-hydroxy-6-hydroxymethyl-7,8-dihydropteridine + 4-Aminobenzoate -> H2O + Dihydropteroate  (cytosol)
   Genes: PAS_chr2-2_0302

19. dihydrofolate synthase, EC 6.3.2.12
   L-Glutamate + ATP + Dihydropteroate -> H+ + Phosphate + ADP + 7,8-Dihydrofolate  (cytosol)
   Genes: PAS_chr1-4_0009 or PAS_chr4_0196

20. dihydrofolate reductase (irreversible), EC 1.5.1.3
   H+ + NADPH + 7,8-Dihydrofolate -> NADP + Tetrahydrofolate  (cytosol)
   Genes: PAS_chr1-4_0697

21. dihydropteroate synthase, EC 2.5.1.15
   4-Aminobenzoate + 2-Amino-4-hydroxy-6-hydroxymethyl-7,8-dihydropteridine diphosphate -> Diphosphate + Dihydropteroate  (cytosol)
   Genes: PAS_chr2-2_0302

22. dihydroneopterin aldolase, EC 4.1.2.25
   Dihydroneopterin -> 2-Amino-4-hydroxy-6-hydroxymethyl-7,8-dihydropteridine + Glycolaldehyde  (mitochondria)
   Genes: PAS_chr2-2_0302

23. dihydropteroate synthase, mitochondrial, EC 2.5.1.15
   2-Amino-4-hydroxy-6-hydroxymethyl-7,8-dihydropteridine + 4-Aminobenzoate -> H2O + Dihydropteroate  (mitochondria)
   Genes: PAS_chr2-2_0302

24. 2-amino-4-hydroxy-6-hydroxymethyldihydropteridine diphosphokinase, mitochondrial, EC 2.7.6.3
   ATP + 2-Amino-4-hydroxy-6-hydroxymethyl-7,8-dihydropteridine -> H+ + AMP + 2-Amino-4-hydroxy-6-hydroxymethyl-7,8-dihydropteridine diphosphate  (mitochondria)
   Genes: PAS_chr2-2_0302

25. dihydropteroate synthase, mitochondrial, EC 2.5.1.15
   2-Amino-4-hydroxy-6-hydroxymethyl-7,8-dihydropteridine diphosphate + 4-Aminobenzoate -> Diphosphate + Dihydropteroate  (mitochondria)
   Genes: PAS_chr2-2_0302

26. 5-formethyltetrahydrofolate cyclo-ligase, EC 6.3.3.2
   ATP + 5-Formyltetrahydrofolate -> Phosphate + ADP + 5,10-Methenyltetrahydrofolate  (cytosol)
   Genes: PAS_chr4_0247

27. methylenetetrahydrofolate dehydrogenase (NADP), EC 1.5.1.15
   NADP + 5,10-Methylenetetrahydrofolate <-> NADPH + 5,10-Methenyltetrahydrofolate  (cytosol)
   Genes: PAS_chr1-3_0220

28. methylenetetrahydrofolate dehydrogenase (NAD), EC 1.5.1.15
   NAD+ + 5,10-Methylenetetrahydrofolate -> NADH + 5,10-Methenyltetrahydrofolate  (cytosol)
   Genes: PAS_chr1-3_0220

29. methylenetetrahydrofolate dehydrogenase (NADP), mitochondrial, EC 1.5.1.15
   NADP + 5,10-Methylenetetrahydrofolate <-> NADPH + 5,10-Methenyltetrahydrofolate  (mitochondria)
   Genes: PAS_chr1-4_0632

30. tetrahydrofolate aminomethyltransferase, mitochondrial, EC 2.1.2.10
   H2O + 5,10-Methenyltetrahydrofolate -> H+ + 5-Formyltetrahydrofolate  (mitochondria)
   Genes: PAS_FragB_0053 or PAS_chr2-2_0492 or PAS_FragB_0009 or (PAS_chr1-4_0593 and PAS_chr2-2_0294)

31. 5,10-methylenetetrahydrofolatereductase (NADPH), EC 1.5.1.20
   H+ + NADPH + 5,10-Methylenetetrahydrofolate -> NADP + 5-Methyltetrahydrofolate  (cytosol)
   Genes: PAS_chr2-2_0145 or PAS_chr2-2_0182

Genes: PAS_chr4_0405, PAS_chr1-4_0697, PAS_chr2-2_0302, PAS_chr1-4_0632, PAS_chr1-1_0062, PAS_chr4_0940, PAS_chr2-2_0075, PAS_chr2-2_0084, PAS_chr1-4_0009, PAS_chr4_0196, PAS_chr4_0247, PAS_chr1-3_0220, PAS_chr2-2_0145, PAS_chr2-2_0182, PAS_FragB_0053, PAS_chr2-2_0492, PAS_FragB_0009, PAS_chr1-4_0593, PAS_chr2-2_0294